Vitamin B2 (riboflaavin) biosynthesis in an organism or community that the file does not name
Subsystem of Multi-compartment Sulcia-Zinderia-Clastoptera model (na423/symbiosis_Warburg), a genome-scale metabolic model of an organism or community that the file does not name. It holds 6 reactions and 4 genes.

- GTP + 3 H2O -> 2,5-Diamino-6-(ribosylamino)-4-(3H)-pyrimidinone 5'-phosphate + Formate + 2 H+ + Diphosphate in the zinderia. ZIN_GTPCII (EC 3.5.4.25), encoded by ZICARI_166.
- 2,5-Diamino-6-(ribosylamino)-4-(3H)-pyrimidinone 5'-phosphate + H2O + H+ -> 5-Amino-6-(5'-phosphoribosylamino)uracil + Ammonium in the zinderia. ZIN_DHPPDA2 (EC 3.5.4.26), encoded by ZICARI_011.
- 5-Amino-6-(5'-phosphoribosylamino)uracil + H+ + Nicotinamide adenine dinucleotide phosphate - reduced -> 5-Amino-6-(5'-phosphoribitylamino)uracil + Nicotinamide adenine dinucleotide phosphate in the zinderia. ZIN_APRAUR (EC 1.1.1.193), encoded by ZICARI_011.
- 5-Amino-6-(5'-phosphoribitylamino)uracil + H2O -> 4-(1-D-Ribitylamino)-5-aminouracil + Phosphate in the zinderia. ZIN_PMDPHT (EC 3.1.3.104), no gene assigned.
- 4-(1-D-Ribitylamino)-5-aminouracil + 3,4-dihydroxy-2-butanone 4-phosphate -> 6,7-Dimethyl-8-(1-D-ribityl)lumazine + 2 H2O + Phosphate in the zinderia. ZIN_RBFSa (EC 2.5.1.78), encoded by ZICARI_015.
- 2 6,7-Dimethyl-8-(1-D-ribityl)lumazine -> 4-(1-D-Ribitylamino)-5-aminouracil + Riboflavin in the zinderia. ZIN_RBFSb (EC 2.5.1.9), encoded by ZICARI_010.